Cell Envelope Biosynthesis in an organism or community that the file does not name
Subsystem of iAF1260_fromGAMS (auz107/DS_Lab), a genome-scale metabolic model of an organism or community that the file does not name. It holds 134 reactions.
The model file names no subsystems; reactions are grouped by the subsystem or pathway that their identifiers have in BiGG, VMH, KEGG or MetaCyc, so a group may be only a fragment of its pathway.

reaction | equation | compartment | EC | gene rule | PMID
3OAR40: _3-oxoacyl-[acyl-carrier-protein] reductase (n-C4:0) | Acetoacetyl-ACP [cytosol] + H+ [periplasm] + NADPH [cytosol] <-> (3R)-3-Hydroxyacyl-[acyl-carrier protein] [cytosol] + NADP+ [cytosol] | several | 1.1.1.100 | - | -
3HAD40: _3-hydroxyacyl-[acyl-carrier-protein] dehydratase (n-C4:0) | (3R)-3-Hydroxyacyl-[acyl-carrier protein] [cytosol] -> But-2-enoyl-[acyl-carrier protein] [cytosol] + H2O [periplasm] | several | 4.2.1.58 | - | -
EAR40x: enoyl-[acyl-carrier-protein] reductase (NADH) (n-C4:0) | NADH [cytosol] + H+ [periplasm] + But-2-enoyl-[acyl-carrier protein] [cytosol] -> NAD+ [cytosol] + Butyryl-ACP (n-C4:0ACP) [cytosol] | several | 2.3.1.- | - | -
3OAS60: _3-oxoacyl-[acyl-carrier-protein] synthase (n-C6:0) | Butyryl-ACP (n-C4:0ACP) [cytosol] + H+ [periplasm] + Malonyl-[acyl-carrier protein] [cytosol] -> 3-Oxohexanoyl-[acyl-carrier protein] [cytosol] + CO2 [periplasm] + acyl carrier protein [cytosol] | several | 2.3.1.86 | - | -
3OAR60: _3-oxoacyl-[acyl-carrier-protein] reductase (n-C6:0) | 3-Oxohexanoyl-[acyl-carrier protein] [cytosol] + H+ [periplasm] + NADPH [cytosol] <-> NADP+ [cytosol] + (R)-3-Hydroxyhexanoyl-[acyl-carrier protein] [cytosol] | several | 1.1.1.100, 2.3.1.-, 2.3.1.85 | - | -
3HAD60: _3-hydroxyacyl-[acyl-carrier-protein] dehydratase (n-C6:0) | (R)-3-Hydroxyhexanoyl-[acyl-carrier protein] [cytosol] -> H2O [periplasm] + trans-Hex-2-enoyl-[acyl-carrier protein] [cytosol] | several | 2.3.1.-, 2.3.1.85, 2.3.1.86 | - | -
EAR60x: enoyl-[acyl-carrier-protein] reductase (NADH) (n-C6:0) | NADH [cytosol] + trans-Hex-2-enoyl-[acyl-carrier protein] [cytosol] + H+ [periplasm] -> NAD+ [cytosol] + Hexanoyl-ACP (n-C6:0ACP) [cytosol] | several | 2.3.1.- | - | -
3OAS80: _3-oxoacyl-[acyl-carrier-protein] synthase (n-C8:0) | H+ [periplasm] + Hexanoyl-ACP (n-C6:0ACP) [cytosol] + Malonyl-[acyl-carrier protein] [cytosol] -> CO2 [periplasm] + acyl carrier protein [cytosol] + 3-Oxooctanoyl-[acyl-carrier protein] [cytosol] | several | 2.3.1.86 | - | -
3OAR80: _3-oxoacyl-[acyl-carrier-protein] reductase (n-C8:0) | NADPH [cytosol] + 3-Oxooctanoyl-[acyl-carrier protein] [cytosol] + H+ [periplasm] <-> (R)-3-Hydroxyoctanoyl-[acyl-carrier protein] [cytosol] + NADP+ [cytosol] | several | 1.1.1.100, 2.3.1.-, 2.3.1.85 | - | -
3HAD80: _3-hydroxyacyl-[acyl-carrier-protein] dehydratase (n-C8:0) | (R)-3-Hydroxyoctanoyl-[acyl-carrier protein] [cytosol] -> trans-Oct-2-enoyl-[acyl-carrier protein] [cytosol] + H2O [periplasm] | several | 2.3.1.-, 2.3.1.85, 2.3.1.86 | - | -
EAR80x: enoyl-[acyl-carrier-protein] reductase (NADH) (n-C8:0) | NADH [cytosol] + trans-Oct-2-enoyl-[acyl-carrier protein] [cytosol] + H+ [periplasm] -> NAD+ [cytosol] + Octanoyl-ACP (n-C8:0ACP) [cytosol] | several | 2.3.1.- | - | -
3OAS100: _3-oxoacyl-[acyl-carrier-protein] synthase (n-C10:0) | H+ [periplasm] + Octanoyl-ACP (n-C8:0ACP) [cytosol] + Malonyl-[acyl-carrier protein] [cytosol] -> CO2 [periplasm] + acyl carrier protein [cytosol] + 3-Oxodecanoyl-[acyl-carrier protein] [cytosol] | several | 2.3.1.86 | - | -
3OAR100: _3-oxoacyl-[acyl-carrier-protein] reductase (n-C10:0) | NADPH [cytosol] + H+ [periplasm] + 3-Oxodecanoyl-[acyl-carrier protein] [cytosol] <-> NADP+ [cytosol] + (R)-3-Hydroxydecanoyl-[acyl-carrier protein] [cytosol] | several | 1.1.1.100, 2.3.1.-, 2.3.1.85 | - | -
3HAD100: _3-hydroxyacyl-[acyl-carrier-protein] dehydratase (n-C10:0) | (R)-3-Hydroxydecanoyl-[acyl-carrier protein] [cytosol] -> trans-Dec-2-enoyl-[acyl-carrier protein] [cytosol] + H2O [periplasm] | several | 2.3.1.-, 2.3.1.85, 2.3.1.86 | - | -
EAR100x: enoyl-[acyl-carrier-protein] reductase (NADH) (n-C10:0) | trans-Dec-2-enoyl-[acyl-carrier protein] [cytosol] + NADH [cytosol] + H+ [periplasm] -> NAD+ [cytosol] + Decanoyl-ACP (n-C10:0ACP) [cytosol] | several | 2.3.1.- | - | -
3OAS120: _3-oxoacyl-[acyl-carrier-protein] synthase (n-C12:0) | H+ [periplasm] + Decanoyl-ACP (n-C10:0ACP) [cytosol] + Malonyl-[acyl-carrier protein] [cytosol] -> CO2 [periplasm] + acyl carrier protein [cytosol] + 3-Oxododecanoyl-[acyl-carrier protein] [cytosol] | several | 2.3.1.86 | - | -
3OAR120: _3-oxoacyl-[acyl-carrier-protein] reductase (n-C12:0) | 3-Oxododecanoyl-[acyl-carrier protein] [cytosol] + NADPH [cytosol] + H+ [periplasm] <-> (R)-3-Hydroxydodecanoyl-[acyl-carrier protein] [cytosol] + NADP+ [cytosol] | several | 1.1.1.100, 2.3.1.-, 2.3.1.85 | - | -
3HAD120: _3-hydroxyacyl-[acyl-carrier-protein] dehydratase (n-C12:0) | (R)-3-Hydroxydodecanoyl-[acyl-carrier protein] [cytosol] -> trans-Dodec-2-enoyl-[acyl-carrier protein] [cytosol] + H2O [periplasm] | several | 2.3.1.-, 2.3.1.85, 2.3.1.86 | - | -
EAR120x: enoyl-[acyl-carrier-protein] reductase (NADH) (n-C12:0) | trans-Dodec-2-enoyl-[acyl-carrier protein] [cytosol] + NADH [cytosol] + H+ [periplasm] -> Dodecanoyl-ACP (n-C12:0ACP) [cytosol] + NAD+ [cytosol] | several | 2.3.1.- | - | -
3OAS140: _3-oxoacyl-[acyl-carrier-protein] synthase (n-C14:0) | H+ [periplasm] + Dodecanoyl-ACP (n-C12:0ACP) [cytosol] + Malonyl-[acyl-carrier protein] [cytosol] -> 3-Oxotetradecanoyl-[acyl-carrier protein] [cytosol] + CO2 [periplasm] + acyl carrier protein [cytosol] | several | 2.3.1.86 | - | -
3OAR140: _3-oxoacyl-[acyl-carrier-protein] reductase (n-C14:0) | NADPH [cytosol] + 3-Oxotetradecanoyl-[acyl-carrier protein] [cytosol] + H+ [periplasm] <-> (R)-3-Hydroxytetradecanoyl-[acyl-carrier protein] [cytosol] + NADP+ [cytosol] | several | 1.1.1.100, 2.3.1.-, 2.3.1.85 | - | -
3HAD140: _3-hydroxyacyl-[acyl-carrier-protein] dehydratase (n-C14:0) | (R)-3-Hydroxytetradecanoyl-[acyl-carrier protein] [cytosol] -> H2O [periplasm] + trans-Tetradec-2-enoyl-[acyl-carrier protein] [cytosol] | several | 2.3.1.-, 2.3.1.85, 2.3.1.86 | - | -
EAR140x: enoyl-[acyl-carrier-protein] reductase (NADH) (n-C14:0) | NADH [cytosol] + trans-Tetradec-2-enoyl-[acyl-carrier protein] [cytosol] + H+ [periplasm] -> NAD+ [cytosol] + Myristoyl-ACP (n-C14:0ACP) [cytosol] | several | 2.3.1.- | - | -
3OAS160: _3-oxoacyl-[acyl-carrier-protein] synthase (n-C16:0) | Myristoyl-ACP (n-C14:0ACP) [cytosol] + H+ [periplasm] + Malonyl-[acyl-carrier protein] [cytosol] -> 3-Oxohexadecanoyl-[acyl-carrier protein] [cytosol] + CO2 [periplasm] + acyl carrier protein [cytosol] | several | 2.3.1.86 | - | -
3OAR160: _3-oxoacyl-[acyl-carrier-protein] reductase (n-C16:0) | 3-Oxohexadecanoyl-[acyl-carrier protein] [cytosol] + NADPH [cytosol] + H+ [periplasm] <-> R-3-hydroxypalmitoyl-[acyl-carrier protein] [cytosol] + NADP+ [cytosol] | several | 1.1.1.100, 2.3.1.-, 2.3.1.85 | - | -
3HAD160: _3-hydroxyacyl-[acyl-carrier-protein] dehydratase (n-C16:0) | R-3-hydroxypalmitoyl-[acyl-carrier protein] [cytosol] -> H2O [periplasm] + trans-Hexadec-2-enoyl-[acyl-carrier protein] [cytosol] | several | 2.3.1.-, 2.3.1.85, 2.3.1.86 | - | -
EAR160x: enoyl-[acyl-carrier-protein] reductase (NADH) (n-C16:0) | NADH [cytosol] + trans-Hexadec-2-enoyl-[acyl-carrier protein] [cytosol] + H+ [periplasm] -> Palmitoyl-ACP (n-C16:0ACP) [cytosol] + NAD+ [cytosol] | several | 1.3.1.9 | - | -
3OAS180: _3-oxoacyl-[acyl-carrier-protein] synthase (n-C18:0) | Palmitoyl-ACP (n-C16:0ACP) [cytosol] + H+ [periplasm] + Malonyl-[acyl-carrier protein] [cytosol] -> CO2 [periplasm] + acyl carrier protein [cytosol] + 3-Oxooctadecanoyl-[acyl-carrier protein] [cytosol] | several | 2.3.1.41 | - | -
3OAR180: _3-oxoacyl-[acyl-carrier-protein] reductase (n-C18:0) | 3-Oxooctadecanoyl-[acyl-carrier protein] [cytosol] + H+ [periplasm] + NADPH [cytosol] <-> NADP+ [cytosol] + (R)-3-Hydroxyoctadecanoyl-[acyl-carrier protein] [cytosol] | several | 1.1.1.100 | - | -
3HAD180: _3-hydroxyacyl-[acyl-carrier-protein] dehydratase (n-C18:0) | (R)-3-Hydroxyoctadecanoyl-[acyl-carrier protein] [cytosol] -> H2O [periplasm] + trans-octadec-2-enoyl-[acyl-carrier protein] [cytosol] | several | 2.3.1.-, 4.2.1.-, 4.2.1.61 | - | -
EAR180x: enoyl-[acyl-carrier-protein] reductase (NADH) (n-C18:0) | NADH [cytosol] + trans-octadec-2-enoyl-[acyl-carrier protein] [cytosol] + H+ [periplasm] -> NAD+ [cytosol] + Octadecanoyl-ACP (n-C18:0ACP) [cytosol] | several | 1.3.1.9 | - | -
EAR180y: enoyl-[acyl-carrier-protein] reductase (NADPH) (n-C18:0) | NADPH [cytosol] + trans-octadec-2-enoyl-[acyl-carrier protein] [cytosol] + H+ [periplasm] -> NADP+ [cytosol] + Octadecanoyl-ACP (n-C18:0ACP) [cytosol] | several | 1.3.1.10 | - | -
AACPS1: acyl-[acyl-carrier-protein] synthetase (n-C14:0) | tetradecanoate (n-C14:0) [periplasm] + acyl carrier protein [cytosol] + ATP [cytosol] -> AMP [periplasm] + Myristoyl-ACP (n-C14:0ACP) [cytosol] + Diphosphate [cytosol] | several | 6.2.1.20 | - | -
FA140ACPHi: fatty-acyl-ACP hydrolase | Myristoyl-ACP (n-C14:0ACP) [cytosol] + H2O [periplasm] -> tetradecanoate (n-C14:0) [periplasm] + acyl carrier protein [cytosol] + H+ [periplasm] | several | 3.1.2.14 | - | -
AACPS2: acyl-[acyl-carrier-protein] synthetase  (n-C14:1) | tetradecenoate (n-C14:1) [periplasm] + acyl carrier protein [cytosol] + ATP [cytosol] -> AMP [periplasm] + cis-tetradec-7-enoyl-[acyl-carrier protein] (n-C14:1) [cytosol] + Diphosphate [cytosol] | several | 6.2.1.20 | - | -
3OAS161: _3-oxoacyl-[acyl-carrier-protein] synthase (n-C16:1) | Malonyl-[acyl-carrier protein] [cytosol] + H+ [periplasm] + cis-tetradec-7-enoyl-[acyl-carrier protein] (n-C14:1) [cytosol] -> 3-oxo-cis-palm-9-eoyl-[acyl-carrier protein] [cytosol] + CO2 [periplasm] + acyl carrier protein [cytosol] | several | 2.3.1.41 | - | -
3OAR161: _3-oxoacyl-[acyl-carrier-protein] reductase (n-C16:1) | 3-oxo-cis-palm-9-eoyl-[acyl-carrier protein] [cytosol] + NADPH [cytosol] + H+ [periplasm] -> (R)-3-hydroxy-cis-palm-9-eoyl-[acyl-carrier protein] [cytosol] + NADP+ [cytosol] | several | 1.1.1.100 | - | -
3HAD161: _3-hydroxyacyl-[acyl-carrier-protein] dehydratase (n-C16:1) | (R)-3-hydroxy-cis-palm-9-eoyl-[acyl-carrier protein] [cytosol] -> H2O [periplasm] + trans-3-cis-9-palmitoleoyl-[acyl-carrier protein] [cytosol] | several | 4.2.1.61 | - | -
EAR161x: enoyl-[acyl-carrier-protein] reductase (NADH) (n-C16:1) | NADH [cytosol] + trans-3-cis-9-palmitoleoyl-[acyl-carrier protein] [cytosol] + H+ [periplasm] -> cis-hexadec-9-enoyl-[acyl-carrier protein] (n-C16:1) [cytosol] + NAD+ [cytosol] | several | 1.3.1.9 | - | -
3OAS181: _3-oxoacyl-[acyl-carrier-protein] synthase (n-C18:1) | cis-hexadec-9-enoyl-[acyl-carrier protein] (n-C16:1) [cytosol] + H+ [periplasm] + Malonyl-[acyl-carrier protein] [cytosol] -> 3-oxo-cis-vacc-11-enoyl-[acyl-carrier protein] [cytosol] + CO2 [periplasm] + acyl carrier protein [cytosol] | several | 2.3.1.179 | - | -
3OAR181: _3-oxoacyl-[acyl-carrier-protein] reductase (n-C18:1) | NADPH [cytosol] + H+ [periplasm] + 3-oxo-cis-vacc-11-enoyl-[acyl-carrier protein] [cytosol] -> NADP+ [cytosol] + (R)-3-hydroxy-cis-vacc-11-enoyl-[acyl-carrier protein] [cytosol] | several | 1.1.1.100 | - | -
3HAD181: _3-hydroxyacyl-[acyl-carrier-protein] dehydratase (n-C18:1) | (R)-3-hydroxy-cis-vacc-11-enoyl-[acyl-carrier protein] [cytosol] -> trans-3-cis-11-vacceoyl-[acyl-carrier protein] [cytosol] + H2O [periplasm] | several | 4.2.1.61 | - | -
EAR181x: enoyl-[acyl-carrier-protein] reductase (NADH) (n-C18:1) | NADH [cytosol] + H+ [periplasm] + trans-3-cis-11-vacceoyl-[acyl-carrier protein] [cytosol] -> cis-octadec-11-enoyl-[acyl-carrier protein] (n-C18:1) [cytosol] + NAD+ [cytosol] | several | 1.3.1.9 | - | -
EAR181y: enoyl-[acyl-carrier-protein] reductase (NADPH) (n-C18:1) | trans-3-cis-11-vacceoyl-[acyl-carrier protein] [cytosol] + H+ [periplasm] + NADPH [cytosol] -> cis-octadec-11-enoyl-[acyl-carrier protein] (n-C18:1) [cytosol] + NADP+ [cytosol] | several | 1.3.1.10 | - | -
AACPS3: acyl-[acyl-carrier-protein] synthetase  (n-C16:0) | acyl carrier protein [cytosol] + Hexadecanoate (n-C16:0) [periplasm] + ATP [cytosol] -> AMP [periplasm] + Palmitoyl-ACP (n-C16:0ACP) [cytosol] + Diphosphate [cytosol] | several | 6.2.1.20 | - | -
FA160ACPHi: fatty-acyl-ACP hydrolase | Palmitoyl-ACP (n-C16:0ACP) [cytosol] + H2O [periplasm] -> acyl carrier protein [cytosol] + Hexadecanoate (n-C16:0) [periplasm] + H+ [periplasm] | several | 3.1.2.14 | - | -
AACPS4: acyl-[acyl-carrier-protein] synthetase  (n-C16:1) | Hexadecenoate (n-C16:1) [periplasm] + acyl carrier protein [cytosol] + ATP [cytosol] -> AMP [periplasm] + cis-hexadec-9-enoyl-[acyl-carrier protein] (n-C16:1) [cytosol] + Diphosphate [cytosol] | several | - | - | -
FA161ACPHi: fatty-acyl-ACP hydrolase | cis-hexadec-9-enoyl-[acyl-carrier protein] (n-C16:1) [cytosol] + H2O [periplasm] -> H+ [periplasm] + Hexadecenoate (n-C16:1) [periplasm] + acyl carrier protein [cytosol] | several | 3.1.2.14 | - | -
AACPS5: acyl-[acyl-carrier-protein] synthetase  (n-C18:1) | octadecenoate (n-C18:1) [periplasm] + acyl carrier protein [cytosol] + ATP [cytosol] -> AMP [periplasm] + cis-octadec-11-enoyl-[acyl-carrier protein] (n-C18:1) [cytosol] + Diphosphate [cytosol] | several | - | - | -
AACPS6: acyl-[acyl-carrier-protein] synthetase  (n-C18:0) | octadecanoate (n-C18:0) [periplasm] + acyl carrier protein [cytosol] + ATP [cytosol] -> AMP [periplasm] + Octadecanoyl-ACP (n-C18:0ACP) [cytosol] + Diphosphate [cytosol] | several | 6.2.1.20 | - | -
AACPS7: acyl-[acyl-carrier-protein] synthetase  (n-C12:0) | Dodecanoate (n-C12:0) [periplasm] + acyl carrier protein [cytosol] + ATP [cytosol] -> AMP [periplasm] + Dodecanoyl-ACP (n-C12:0ACP) [cytosol] + Diphosphate [cytosol] | several | 6.2.1. | - | -
FA120ACPHi: fatty-acyl-ACP hydrolase | H2O [periplasm] + Dodecanoyl-ACP (n-C12:0ACP) [cytosol] -> Dodecanoate (n-C12:0) [periplasm] + acyl carrier protein [cytosol] + H+ [periplasm] | several | 3.1.2.21 | - | -
AACPS8: acyl-[acyl-carrier-protein] synthetase  (n-C10:0) | Decanoate (n-C10:0) [periplasm] + acyl carrier protein [cytosol] + ATP [cytosol] -> AMP [periplasm] + Decanoyl-ACP (n-C10:0ACP) [cytosol] + Diphosphate [cytosol] | several | 6.2.1.20 | - | -
FA100ACPHi: fatty-acyl-ACP hydrolase | Decanoyl-ACP (n-C10:0ACP) [cytosol] + H2O [periplasm] -> acyl carrier protein [cytosol] + H+ [periplasm] + Decanoate (n-C10:0) [periplasm] | several | 3.1.2.21 | - | -
AACPS9: acyl-[acyl-carrier-protein] synthetase  (n-C8:0) | acyl carrier protein [cytosol] + ATP [cytosol] + octanoate (n-C8:0) [periplasm] -> AMP [periplasm] + Octanoyl-ACP (n-C8:0ACP) [cytosol] + Diphosphate [cytosol] | several | 6.2.1. | - | -
FA80ACPHi: fatty-acyl-ACP hydrolase | Octanoyl-ACP (n-C8:0ACP) [cytosol] + H2O [periplasm] -> acyl carrier protein [cytosol] + H+ [periplasm] + octanoate (n-C8:0) [periplasm] | several | 3.1.2.21 | - | -
FACOAL80t2pp: fatty-acid-CoA ligase (octanoate transport via vectoral Co-A coupling) | octanoate (n-C8:0) [periplasm] + ATP [cytosol] + CoA [cytosol] + H+ [periplasm] -> AMP [periplasm] + H+ [periplasm] + Octanoyl-CoA (n-C8:0CoA) [cytosol] + Diphosphate [cytosol] | several | - | - | -
FACOAE80: fatty-acid-CoA thioesterase (octanoate) | Octanoyl-CoA (n-C8:0CoA) [cytosol] + H2O [periplasm] -> H+ [periplasm] + octanoate (n-C8:0) [periplasm] + CoA [cytosol] | several | - | - | -
FACOAL100t2pp: fatty-acid-CoA ligase (decanoate transport via vectoral Co-A coupling) | CoA [cytosol] + H+ [periplasm] + ATP [cytosol] + Decanoate (n-C10:0) [periplasm] -> Decanoyl-CoA (n-C10:0CoA) [cytosol] + H+ [periplasm] + Diphosphate [cytosol] + AMP [periplasm] | several | - | - | -
FACOAE100: fatty-acid-CoA thioesterase (decanoate) | H2O [periplasm] + Decanoyl-CoA (n-C10:0CoA) [cytosol] -> CoA [cytosol] + H+ [periplasm] + Decanoate (n-C10:0) [periplasm] | several | 3.1.2.2 | - | -
FACOAL120t2pp: fatty-acid-CoA ligase (dodecanoate transport via vectoral Co-A coupling) | CoA [cytosol] + Dodecanoate (n-C12:0) [periplasm] + H+ [periplasm] + ATP [cytosol] -> H+ [periplasm] + Dodecanoyl-CoA (n-C12:0CoA) [cytosol] + AMP [periplasm] + Diphosphate [cytosol] | several | - | - | -
FACOAE120: fatty-acid-CoA thioesterase (dodecanoate) | Dodecanoyl-CoA (n-C12:0CoA) [cytosol] + H2O [periplasm] -> Dodecanoate (n-C12:0) [periplasm] + CoA [cytosol] + H+ [periplasm] | several | 3.1.2.2 | - | -
FACOAL161t2pp: fatty-acid-CoA ligase (hexadecenoate transport via vectoral Co-A coupling) | CoA [cytosol] + H+ [periplasm] + ATP [cytosol] + Hexadecenoate (n-C16:1) [periplasm] -> Hexadecenoyl-CoA (n-C16:1CoA) [cytosol] + H+ [periplasm] + Diphosphate [cytosol] + AMP [periplasm] | several | - | - | -
FACOAE161: fatty-acid-CoA thioesterase (hexadecenoate) | H2O [periplasm] + Hexadecenoyl-CoA (n-C16:1CoA) [cytosol] -> CoA [cytosol] + Hexadecenoate (n-C16:1) [periplasm] + H+ [periplasm] | several | - | - | -
FACOAL160t2pp: fatty-acid-CoA ligase (hexadecanoate transport via vectoral Co-A coupling) | CoA [cytosol] + Hexadecanoate (n-C16:0) [periplasm] + H+ [periplasm] + ATP [cytosol] -> H+ [periplasm] + Palmitoyl-CoA (n-C16:0CoA) [cytosol] + AMP [periplasm] + Diphosphate [cytosol] | several | - | - | -
FACOAE160: fatty-acid-CoA thioesterase (hexadecanoate) | Palmitoyl-CoA (n-C16:0CoA) [cytosol] + H2O [periplasm] -> Hexadecanoate (n-C16:0) [periplasm] + H+ [periplasm] + CoA [cytosol] | several | 3.1.2.2, 3.1.2.22 | - | -
EAR161y: enoyl-[acyl-carrier-protein] reductase (NADPH) (n-C16:1) | H+ [periplasm] + trans-3-cis-9-palmitoleoyl-[acyl-carrier protein] [cytosol] + NADPH [cytosol] -> NADP+ [cytosol] + cis-hexadec-9-enoyl-[acyl-carrier protein] (n-C16:1) [cytosol] | several | 1.3.1.10 | - | -
FA141ACPHi: fatty-acyl-ACP hydrolase | H2O [periplasm] + cis-tetradec-7-enoyl-[acyl-carrier protein] (n-C14:1) [cytosol] -> acyl carrier protein [cytosol] + H+ [periplasm] + tetradecenoate (n-C14:1) [periplasm] | several | 3.1.2.14 | - | -
FACOAL141t2pp: fatty-acid-CoA ligase (tetradecenoate transport via vectoral Co-A coupling) | CoA [cytosol] + H+ [periplasm] + tetradecenoate (n-C14:1) [periplasm] + ATP [cytosol] -> H+ [periplasm] + Diphosphate [cytosol] + AMP [periplasm] + Tetradecenoyl-CoA (n-C14:1CoA) [cytosol] | several | - | - | -
FACOAE141: fatty-acid-CoA thioesterase (tetradecenoate) | H2O [periplasm] + Tetradecenoyl-CoA (n-C14:1CoA) [cytosol] -> CoA [cytosol] + H+ [periplasm] + tetradecenoate (n-C14:1) [periplasm] | several | - | - | -
FACOAL140t2pp: fatty-acid-CoA ligase (tetradecanoate transport via vectoral Co-A coupling) | CoA [cytosol] + tetradecanoate (n-C14:0) [periplasm] + H+ [periplasm] + ATP [cytosol] -> AMP [periplasm] + Tetradecanoyl-CoA (n-C14:0CoA) [cytosol] + H+ [periplasm] + Diphosphate [cytosol] | several | - | - | -
FACOAE140: fatty-acid-CoA thioesterase (tetradecanoate) | Tetradecanoyl-CoA (n-C14:0CoA) [cytosol] + H2O [periplasm] -> CoA [cytosol] + H+ [periplasm] + tetradecanoate (n-C14:0) [periplasm] | several | 3.1.2.2 | - | -
EAR160y: enoyl-[acyl-carrier-protein] reductase (NADPH) (n-C16:0) | trans-Hexadec-2-enoyl-[acyl-carrier protein] [cytosol] + NADPH [cytosol] + H+ [periplasm] -> NADP+ [cytosol] + Palmitoyl-ACP (n-C16:0ACP) [cytosol] | several | 1.3.1.10 | - | -
EAR140y: enoyl-[acyl-carrier-protein] reductase (NADPH) (n-C14:0) | NADPH [cytosol] + trans-Tetradec-2-enoyl-[acyl-carrier protein] [cytosol] + H+ [periplasm] -> NADP+ [cytosol] + Myristoyl-ACP (n-C14:0ACP) [cytosol] | several | 2.3.1.86 | - | -
EAR120y: enoyl-[acyl-carrier-protein] reductase (NADPH) (n-C12:0) | trans-Dodec-2-enoyl-[acyl-carrier protein] [cytosol] + NADPH [cytosol] + H+ [periplasm] -> NADP+ [cytosol] + Dodecanoyl-ACP (n-C12:0ACP) [cytosol] | several | 2.3.1.86 | - | -
EAR100y: enoyl-[acyl-carrier-protein] reductase (NADPH) (n-C10:0) | trans-Dec-2-enoyl-[acyl-carrier protein] [cytosol] + H+ [periplasm] + NADPH [cytosol] -> Decanoyl-ACP (n-C10:0ACP) [cytosol] + NADP+ [cytosol] | several | 2.3.1.86 | - | -
T2DECAI: trans-2-decenoyl-ACP isomerase | trans-Dec-2-enoyl-[acyl-carrier protein] <-> cis-dec-3-enoyl-[acyl-carrier protein] (n-C10:1) | cytosol | - | - | -
3OAS121: _3-oxoacyl-[acyl-carrier-protein] synthase (n-C12:1) | H+ [periplasm] + cis-dec-3-enoyl-[acyl-carrier protein] (n-C10:1) [cytosol] + Malonyl-[acyl-carrier protein] [cytosol] -> 3-oxo-cis-dodec-5-enoyl-[acyl-carrier protein] [cytosol] + CO2 [periplasm] + acyl carrier protein [cytosol] | several | 2.3.1.41 | - | -
3OAR121: _3-oxoacyl-[acyl-carrier-protein] reductase (n-C12:1) | 3-oxo-cis-dodec-5-enoyl-[acyl-carrier protein] [cytosol] + H+ [periplasm] + NADPH [cytosol] -> (R)-3-hydroxy-cis-dodec-5-enoyl-[acyl-carrier protein] [cytosol] + NADP+ [cytosol] | several | 1.1.1.100 | - | -
3HAD121: _3-hydroxyacyl-[acyl-carrier-protein] dehydratase (n-C12:1) | (R)-3-hydroxy-cis-dodec-5-enoyl-[acyl-carrier protein] [cytosol] -> H2O [periplasm] + trans-3-cis-5-dodecenoyl-[acyl-carrier protein] [cytosol] | several | 4.2.1.61 | - | -
EAR121x: enoyl-[acyl-carrier-protein] reductase (NADH) (n-C12:1) | NADH [cytosol] + H+ [periplasm] + trans-3-cis-5-dodecenoyl-[acyl-carrier protein] [cytosol] -> NAD+ [cytosol] + cis-dodec-5-enoyl-[acyl-carrier protein] (n-C12:1) [cytosol] | several | 1.3.1.9 | - | -
3OAS141: _3-oxoacyl-[acyl-carrier-protein] synthase (n-C14:1) | H+ [periplasm] + Malonyl-[acyl-carrier protein] [cytosol] + cis-dodec-5-enoyl-[acyl-carrier protein] (n-C12:1) [cytosol] -> 3-oxo-cis-myristol-7-eoyl-[acyl-carrier protein] [cytosol] + acyl carrier protein [cytosol] + CO2 [periplasm] | several | 2.3.1.41 | - | -
3OAR141: _3-oxoacyl-[acyl-carrier-protein] reductase (n-C14:1) | NADPH [cytosol] + 3-oxo-cis-myristol-7-eoyl-[acyl-carrier protein] [cytosol] + H+ [periplasm] -> (R)-3-hydroxy-cis-myristol-7-eoyl-[acyl-carrier protein] [cytosol] + NADP+ [cytosol] | several | 1.1.1.100 | - | -
3HAD141: _3-hydroxyacyl-[acyl-carrier-protein] dehydratase (n-C14:1) | (R)-3-hydroxy-cis-myristol-7-eoyl-[acyl-carrier protein] [cytosol] -> trans-3-cis-7-myristoleoyl-[acyl-carrier protein] [cytosol] + H2O [periplasm] | several | 4.2.1.61 | - | -
EAR141x: enoyl-[acyl-carrier-protein] reductase (NADH) (n-C14:1) | NADH [cytosol] + trans-3-cis-7-myristoleoyl-[acyl-carrier protein] [cytosol] + H+ [periplasm] -> NAD+ [cytosol] + cis-tetradec-7-enoyl-[acyl-carrier protein] (n-C14:1) [cytosol] | several | 1.3.1.9 | - | -
EAR141y: enoyl-[acyl-carrier-protein] reductase (NADPH) (n-C14:1) | trans-3-cis-7-myristoleoyl-[acyl-carrier protein] [cytosol] + NADPH [cytosol] + H+ [periplasm] -> NADP+ [cytosol] + cis-tetradec-7-enoyl-[acyl-carrier protein] (n-C14:1) [cytosol] | several | 1.3.1.10 | - | -
EAR121y: enoyl-[acyl-carrier-protein] reductase (NADPH) (n-C12:1) | H+ [periplasm] + trans-3-cis-5-dodecenoyl-[acyl-carrier protein] [cytosol] + NADPH [cytosol] -> cis-dodec-5-enoyl-[acyl-carrier protein] (n-C12:1) [cytosol] + NADP+ [cytosol] | several | 1.3.1.10 | - | -
EAR80y: enoyl-[acyl-carrier-protein] reductase (NADPH) (n-C8:0) | trans-Oct-2-enoyl-[acyl-carrier protein] [cytosol] + NADPH [cytosol] + H+ [periplasm] -> NADP+ [cytosol] + Octanoyl-ACP (n-C8:0ACP) [cytosol] | several | 2.3.1.86 | - | -
EAR60y: enoyl-[acyl-carrier-protein] reductase (NADPH) (n-C6:0) | NADPH [cytosol] + trans-Hex-2-enoyl-[acyl-carrier protein] [cytosol] + H+ [periplasm] -> NADP+ [cytosol] + Hexanoyl-ACP (n-C6:0ACP) [cytosol] | several | 2.3.1.86 | - | -
EAR40y: enoyl-[acyl-carrier-protein] reductase (NADPH) (n-C4:0) | H+ [periplasm] + But-2-enoyl-[acyl-carrier protein] [cytosol] + NADPH [cytosol] -> NADP+ [cytosol] + Butyryl-ACP (n-C4:0ACP) [cytosol] | several | 2.3.1.86 | - | -
ALAALAr: D-alanine-D-alanine ligase (reversible) | 2 ala-D [periplasm] + ATP [cytosol] <-> H+ [periplasm] + ADP [cytosol] + Phosphate [periplasm] + D-Alanyl-D-alanine [periplasm] | several | 6.3.2.4 | - | -
UGMDDS: UDP-N-acetylmuramoyl-L-alanyl-D-glutamyl-meso-2,6-diaminopimeloyl-D-alanyl-D-alanine synthetase | UDP-N-acetylmuramoyl-L-alanyl-D-gamma-glutamyl-meso-2,6-diaminopimelate [cytosol] + ATP [cytosol] + D-Alanyl-D-alanine [periplasm] -> UDP-N-acetylmuramoyl-L-alanyl-D-glutamyl-meso-2,6-diaminopimeloyl-D-alanyl-D-alanine [cytosol] + H+ [periplasm] + ADP [cytosol] + Phosphate [periplasm] | several | 6.3.2.10 | - | -
PAPPT3: phospho-N-acetylmuramoyl-pentapeptide-transferase (meso-2,6-diaminopimelate) | UDP-N-acetylmuramoyl-L-alanyl-D-glutamyl-meso-2,6-diaminopimeloyl-D-alanyl-D-alanine [cytosol] + Undecaprenyl phosphate [periplasm] -> UMP [periplasm] + Undecaprenyl-diphospho-N-acetylmuramoyl-L-alanyl-D-glutamyl-meso-2,6-diaminopimeloyl-D-alanyl-D-alanine [cytosol] | several | 2.7.8.13 | - | -
UAGPT3: UDP-N-acetylglucosamine-N-acetylmuramyl-(pentapeptide)pyrophosphoryl-undecaprenol N-acetylglucosamine transferase | Undecaprenyl-diphospho-N-acetylmuramoyl-L-alanyl-D-glutamyl-meso-2,6-diaminopimeloyl-D-alanyl-D-alanine [cytosol] + UDP-N-acetyl-D-glucosamine [periplasm] -> Undecaprenyl-diphospho-N-acetylmuramoyl-(N-acetylglucosamine)-L-ala-D-glu-meso-2,6-diaminopimeloyl-D-ala-D-ala [cytosol] + UDP [cytosol] + H+ [periplasm] | several | 2.4.1.227 | - | -
ETHAAL: Ethanolamine ammonia-lyase | Ethanolamine -> Acetaldehyde + Ammonium | periplasm | 4.3.1.7 | - | -
G1PACT: glucosamine-1-phosphate N-acetyltransferase | D-Glucosamine 1-phosphate [cytosol] + Acetyl-CoA [cytosol] -> CoA [cytosol] + N-Acetyl-D-glucosamine 1-phosphate [periplasm] + H+ [periplasm] | several | 2.3.1.157, 2.3.1.4 | - | -
UAGDP: UDP-N-acetylglucosamine diphosphorylase | UTP [cytosol] + N-Acetyl-D-glucosamine 1-phosphate [periplasm] + H+ [periplasm] -> Diphosphate [cytosol] + UDP-N-acetyl-D-glucosamine [periplasm] | several | 2.7.7.23 | - | -
ACGAMT: UDP-N-acetylglucosamine:undecaprenylphosphate N-acetylglucosamine -1-phosphate transferase | Undecaprenyl phosphate [periplasm] + UDP-N-acetyl-D-glucosamine [periplasm] -> Undecaprenyl diphospho N-acetyl-glucosamine [cytosol] + UMP [periplasm] | several | - | - | -
ACMAMUT: UDP-N-acetyl-D-mannosaminuronic acid transferase | Undecaprenyl diphospho N-acetyl-glucosamine [cytosol] + UDP-N-acetyl-D-mannosaminouronate [cytosol] -> Undecaprenyl-diphospho-N-acetylglucosamine-N-acetylmannosaminuronate [cytosol] + UDP [cytosol] + H+ [periplasm] | several | 2.4.1.180 | - | -
AADDGT: dTDP-N-4-acetamido-4,6-dideoxy-D-galactose transferase | dTDP-4-acetamido-4,6-dideoxy-D-galactose [cytosol] + Undecaprenyl-diphospho-N-acetylglucosamine-N-acetylmannosaminuronate [cytosol] -> dTDP [cytosol] + Undecaprenyl-diphospho N-acetylglucosamine-N-acetylmannosaminuronate-N-acetamido-4,6-dideoxy-D-galactose [periplasm] + H+ [periplasm] | several | 2.4.1.325 | - | -
UAG2E: UDP-N-acetylglucosamine 2-epimerase | UDP-N-acetyl-D-glucosamine [periplasm] <-> UDP-N-acetyl-D-mannosamine [cytosol] | several | 5.1.3.14 | - | -
UACMAMO: UDP-N-acetyl-D-mannosamine oxidoreductase | H2O [periplasm] + 2 NAD+ [cytosol] + UDP-N-acetyl-D-mannosamine [cytosol] -> 3 H+ [periplasm] + 2 NADH [cytosol] + UDP-N-acetyl-D-mannosaminouronate [cytosol] | several | 1.1.1.336 | - | -
UAGCVT: UDP-N-acetylglucosamine 1-carboxyvinyltransferase | UDP-N-acetyl-D-glucosamine [periplasm] + Phosphoenolpyruvate [cytosol] -> UDP-N-acetyl-3-O-(1-carboxyvinyl)-D-glucosamine [cytosol] + Phosphate [periplasm] | several | 2.5.1.7 | - | -
UAPGR: UDP-N-acetylenolpyruvoylglucosamine reductase | UDP-N-acetyl-3-O-(1-carboxyvinyl)-D-glucosamine [cytosol] + H+ [periplasm] + NADPH [cytosol] -> NADP+ [cytosol] + UDP-N-acetylmuramate [cytosol] | several | 1.3.1.98 | - | -
UAMAS: UDP-N-acetylmuramoyl-L-alanine synthetase | UDP-N-acetylmuramate [cytosol] + ala-L [periplasm] + ATP [cytosol] -> ADP [cytosol] + H+ [periplasm] + Phosphate [periplasm] + UDP-N-acetylmuramoyl-L-alanine [cytosol] | several | 6.3.2.8 | - | -
UAMAGS: UDP-N-acetylmuramoyl-L-alanyl-D-glutamate synthetase | UDP-N-acetylmuramoyl-L-alanine [cytosol] + ATP [cytosol] + glu-D [cytosol] -> UDP-N-acetylmuramoyl-L-alanyl-D-glutamate [cytosol] + Phosphate [periplasm] + ADP [cytosol] + H+ [periplasm] | several | 6.3.2.9 | - | -
UAAGDS: UDP-N-acetylmuramoyl-L-alanyl-D-glutamyl-meso-2,6-diaminopimelate synthetase | 26dap-M [periplasm] + UDP-N-acetylmuramoyl-L-alanyl-D-glutamate [cytosol] + ATP [cytosol] -> UDP-N-acetylmuramoyl-L-alanyl-D-gamma-glutamyl-meso-2,6-diaminopimelate [cytosol] + H+ [periplasm] + ADP [cytosol] + Phosphate [periplasm] | several | 6.3.2.13 | - | -
G1PTT: glucose-1-phosphate thymidylyltransferase | dTTP [cytosol] + D-Glucose 1-phosphate [periplasm] + H+ [periplasm] -> dTDPglucose [cytosol] + Diphosphate [cytosol] | several | 2.7.7.24 | - | -
TDPGDH: dTDPglucose 4,6-dehydratase | dTDPglucose [cytosol] -> dTDP-4-dehydro-6-deoxy-D-glucose [cytosol] + H2O [periplasm] | several | 4.2.1.46 | - | -
TDPAGTA: dTDP-4-amino-4,6-dideoxy-D-glucose transaminase | glu-L [periplasm] + dTDP-4-dehydro-6-deoxy-D-glucose [cytosol] -> dTDP-4-amino-4,6-dideoxy-D-galactose [cytosol] + 2-Oxoglutarate [periplasm] | several | 2.6.1.59 | - | -
TDPADGAT: dTDP-4-amino-4,6-dideoxy-D-glucose acetyltransferase | dTDP-4-amino-4,6-dideoxy-D-galactose [cytosol] + Acetyl-CoA [cytosol] -> CoA [cytosol] + H+ [periplasm] + dTDP-4-acetamido-4,6-dideoxy-D-galactose [cytosol] | several | 2.3.1.210 | - | -
TDPDRE: dTDP-4-dehydrorhamnose 3,5-epimerase | dTDP-4-dehydro-6-deoxy-D-glucose -> dTDP-4-dehydro-6-deoxy-L-mannose | cytosol | 5.1.3.13 | - | -
TDPDRR: dTDP-4-dehydrorhamnose reductase | dTDP-4-dehydro-6-deoxy-L-mannose [cytosol] + NADPH [cytosol] + H+ [periplasm] -> dTDP-L-rhamnose [cytosol] + NADP+ [cytosol] | several | 1.1.1.133 | - | -
GALUi: UTP-glucose-1-phosphate uridylyltransferase (irreversible) | UTP [cytosol] + D-Glucose 1-phosphate [periplasm] + H+ [periplasm] -> UDPglucose [periplasm] + Diphosphate [cytosol] | several | 2.7.7.64, 2.7.7.9 | - | -
UDPGD: UDPglucose 6-dehydrogenase | H2O [periplasm] + UDPglucose [periplasm] + 2 NAD+ [cytosol] -> 3 H+ [periplasm] + UDP-D-glucuronate [periplasm] + 2 NADH [cytosol] | several | 1.1.1.22 | - | -
GF6PTA: glutamine-fructose-6-phosphate transaminase | gln-L + D-Fructose 6-phosphate -> glu-L + D-Glucosamine 6-phosphate | periplasm | 2.6.1.16 | - | -
PGAMT: phosphoglucosamine mutase | D-Glucosamine 1-phosphate [cytosol] <-> D-Glucosamine 6-phosphate [periplasm] | several | 5.4.2.10 | - | -
GLUR: glutamate racemase | glu-D [cytosol] <-> glu-L [periplasm] | several | 5.1.1.3 | - | -
MI1PP: myo-inositol 1-phosphatase | H2O [periplasm] + mi1p-D [cytosol] -> myo-Inositol [periplasm] + Phosphate [periplasm] | several | 3.1.3.25 | - | -
UDCPDP: undecaprenyl-diphosphatase | Undecaprenyl diphosphate + H2O -> H+ + Phosphate + Undecaprenyl phosphate | periplasm | - | - | -
UDCPDPpp: undecaprenyl-diphosphatase (periplasm) | H2O + Undecaprenyl diphosphate -> Phosphate + Undecaprenyl phosphate + H+ | periplasm | - | - | -
UDPGALM: UDPgalactopyranose mutase | UDPgalactose [periplasm] -> UDP-D-galacto-1,4-furanose [cytosol] | several | 5.4.99.9 | - | -
FACOAE180: fatty-acid-CoA thioesterase (octadecanoate) | Stearoyl-CoA (n-C18:0CoA) [cytosol] + H2O [periplasm] -> CoA [cytosol] + H+ [periplasm] + octadecanoate (n-C18:0) [periplasm] | several | 3.1.2.2 | - | -
FACOAL180t2pp: fatty-acid-CoA ligase (octadecanoate transport via vectoral Co-A coupling) | CoA [cytosol] + H+ [periplasm] + octadecanoate (n-C18:0) [periplasm] + ATP [cytosol] -> AMP [periplasm] + H+ [periplasm] + Stearoyl-CoA (n-C18:0CoA) [cytosol] + Diphosphate [cytosol] | several | - | - | -
FACOAE181: fatty-acid-CoA thioesterase (octadecenoate) | H2O [periplasm] + Octadecenoyl-CoA (n-C18:1CoA) [cytosol] -> CoA [cytosol] + octadecenoate (n-C18:1) [periplasm] + H+ [periplasm] | several | - | - | -
FACOAL181t2pp: fatty-acid-CoA ligase (octadecenoate transport via vectoral Co-A coupling) | CoA [cytosol] + H+ [periplasm] + octadecenoate (n-C18:1) [periplasm] + ATP [cytosol] -> H+ [periplasm] + Octadecenoyl-CoA (n-C18:1CoA) [cytosol] + AMP [periplasm] + Diphosphate [cytosol] | several | - | - | -
FACOAE60: fatty-acid-CoA thioesterase (hexanoate) | Hexanoyl-CoA (n-C6:0CoA) [cytosol] + H2O [periplasm] -> Hexanoate (n-C6:0) [periplasm] + H+ [periplasm] + CoA [cytosol] | several | - | - | -
FACOAL60t2pp: fatty-acid-CoA ligase (hexanoate transport via vectoral Co-A coupling) | CoA [cytosol] + H+ [periplasm] + Hexanoate (n-C6:0) [periplasm] + ATP [cytosol] -> AMP [periplasm] + Hexanoyl-CoA (n-C6:0CoA) [cytosol] + H+ [periplasm] + Diphosphate [cytosol] | several | - | - | -
GDMANE: GDP-4-dehydro-6-deoxy-D-mannose epimerase | GDP-4-dehydro-6-deoxy-D-mannose -> GDP-4-oxo-L-fucose | cytosol | 5 | - | -
GOFUCR: GDP-4-oxo-L-fucose reductase | GDP-4-oxo-L-fucose [cytosol] + H+ [periplasm] + NADPH [cytosol] -> NADP+ [cytosol] + GDP-L-fucose [cytosol] | several | 1.1.1.271 | - | -
GDPMNH: GDP-mannose mannosyl hydrolase | GDP-D-mannose [cytosol] + H2O [periplasm] -> GDP [periplasm] + H+ [periplasm] + D-Mannose [periplasm] | several | - | - | -
GDPMNP: GDP-mannose phyrophosphatase | H2O [periplasm] + GDP-D-mannose [cytosol] -> GMP [periplasm] + D-Mannose 1-phosphate [cytosol] + 2 H+ [periplasm] | several | 3.6.1.-, 3.6.1.21 | - | -
MAN1PT2: mannose-1-phosphate guanylyltransferase (GDP) | GDP [periplasm] + H+ [periplasm] + D-Mannose 1-phosphate [cytosol] -> Phosphate [periplasm] + GDP-D-mannose [cytosol] | several | 2.7.7.22 | - | -
GMAND: GDP-D-mannose dehydratase | GDP-D-mannose [cytosol] -> H2O [periplasm] + GDP-4-dehydro-6-deoxy-D-mannose [cytosol] | several | 4.2.1.47 | - | -